Path2Models BMID000000141047: Reactions with no subsystem (part 4 of 4)
Organism: Bifidobacterium bifidum (strain PRL2010)
584 reactions and 386 genes.

reaction | equation | compartment | EC | gene rule | PMID
MNXR61869_i | H2O + alpha-D-glucose <-> alpha-maltopentaose + alpha-D-glucose | intracellular | 3.2.1.1 | MetaCyc_GHBC_1608_MONOMER | -
MNXR61734_i | H2O + alpha-D-glucose <-> alpha-maltohexaose + alpha-D-glucose | intracellular | 3.2.1.1, 3.2.1.98 | MetaCyc_GHBC_1608_MONOMER | -
MNXR19557_i | beta-D-glucose + long chain polyphosphate <-> beta-D-glucose 6-phosphate(2-) + long chain polyphosphate | intracellular | 2.7.1.63 | MetaCyc_GHBC_650_MONOMER | -
MNXR20651_i | ATP + long chain polyphosphate <-> long chain polyphosphate + ADP | intracellular | 2.7.4.1 | MetaCyc_GHBC_1709_MONOMER | -
MNXR61839_i | H2O + 6-phosphonato-beta-D-glucosyl-(1->4)-D-glucose(2-) <-> beta-D-glucose + beta-D-glucose 6-phosphate(2-) | intracellular | 3.2.1.86 | MetaCyc_GHBC_1663_MONOMER | -
MNXR59713_i: 3-Ketolactose galactohydrolase | H2O + 3'-ketolactose <-> beta-D-glucose + 3-keto-beta-D-galactose | intracellular | 3.2.1.23 | MetaCyc_GHBC_144_MONOMER or MetaCyc_GHBC_157_MONOMER or MetaCyc_GHBC_467_MONOMER or MetaCyc_GHBC_1312_MONOMER or MetaCyc_GHBC_1408_MONOMER | -
MNXR61892_i | H2O + alpha-lactose <-> beta-D-glucose + beta-D-galactose | intracellular | 3.2.1.108, 3.2.1.23 | MetaCyc_GHBC_144_MONOMER or MetaCyc_GHBC_157_MONOMER or MetaCyc_GHBC_467_MONOMER or MetaCyc_GHBC_1312_MONOMER or MetaCyc_GHBC_1408_MONOMER | -
MNXR8754_i | beta-D-galactose <-> alpha-D-galactose | intracellular | 5.1.3.3, 5.1.3.- | MetaCyc_GHBC_1356_MONOMER or MetaCyc_GHBC_562_MONOMER | -
MNXR62547_i | A + alpha-D-galactose <-> H2O + alpha-D-galactoside | intracellular | 3.2.1.22 | MetaCyc_GHBC_1254_MONOMER or MetaCyc_GHBC_1762_MONOMER | -
MNXR20373_i | H(+) + alpha-D-galactose 1-phosphate(2-) + ADP <-> ATP + alpha-D-galactose | intracellular | 2.7.1.6 | MetaCyc_GHBC_393_MONOMER | -
MNXR22118_i | 2 H2O + XLLG xyloglucan oligosaccharide <-> 2 beta-D-galactose + XXXG xyloglucan oligosaccharide | intracellular | 3.2.1.23 | MetaCyc_GHBC_144_MONOMER or MetaCyc_GHBC_157_MONOMER or MetaCyc_GHBC_467_MONOMER or MetaCyc_GHBC_1312_MONOMER or MetaCyc_GHBC_1408_MONOMER | -
MNXR22117_i | H2O + XLXG xyloglucan oligosaccharide <-> beta-D-galactose + XXXG xyloglucan oligosaccharide | intracellular | 3.2.1.23 | MetaCyc_GHBC_144_MONOMER or MetaCyc_GHBC_157_MONOMER or MetaCyc_GHBC_467_MONOMER or MetaCyc_GHBC_1312_MONOMER or MetaCyc_GHBC_1408_MONOMER | -
MNXR22116_i | H2O + XXLG xyloglucan oligosaccharide <-> beta-D-galactose + XXXG xyloglucan oligosaccharide | intracellular | 3.2.1.23 | MetaCyc_GHBC_144_MONOMER or MetaCyc_GHBC_157_MONOMER or MetaCyc_GHBC_467_MONOMER or MetaCyc_GHBC_1312_MONOMER or MetaCyc_GHBC_1408_MONOMER | -
MNXR61701_i | H2O + a beta-D-galactoside <-> beta-D-galactose + a non galactosylated galactose acceptor | intracellular | 3.2.1.23 | MetaCyc_GHBC_144_MONOMER or MetaCyc_GHBC_157_MONOMER or MetaCyc_GHBC_467_MONOMER or MetaCyc_GHBC_1312_MONOMER or MetaCyc_GHBC_1408_MONOMER | -
MNXR63976_i | H2O + methyl β-D-glucoside 6-phosphate <-> methanol + beta-D-glucose 6-phosphate(2-) | intracellular | 3.2.1.86 | MetaCyc_GHBC_1663_MONOMER | -
MNXR24752_i | H(+) + methanol + salicylate <-> methyl salicylate + H2O | intracellular | 3.1.1.1 | MetaCyc_GHBC_1139_MONOMER or MetaCyc_GHBC_1759_MONOMER | -
MNXR62209_i | H2O + methyl (-)-jasmonate <-> H(+) + methanol + jasmonate | intracellular | 3.1.1.1 | MetaCyc_GHBC_1139_MONOMER or MetaCyc_GHBC_1759_MONOMER | -
MNXR62022_i | methanol + peptidyl-glutamate <-> a protein-L-glutamate--O5-methyl-ester + H2O | intracellular | 3.1.1.61 | MetaCyc_GHBC_720_MONOMER or MetaCyc_GHBC_739_MONOMER or MetaCyc_GHBC_777_MONOMER or MetaCyc_GHBC_1165_MONOMER or MetaCyc_GHBC_1237_MONOMER | -
MNXR20822_i | a (R)-3-hydroxycerotoyl-[acp] <-> a trans-hexacos-2-enoyl-[acp] + H2O | intracellular | 2.3.1.- | - | -
MNXR24544_i | a (R)-3-hydroxylignoceroyl-[acp] <-> a trans-tetracos-2-enoyl-[acp] + H2O | intracellular | 2.3.1.- | - | -
MNXR24494_i | a (R)-3-hydroxyarachidoyl-[acp] <-> a trans-eicos-2-enoyl-[acp] + H2O | intracellular | 2.3.1.- | - | -
MNXR61623_i | acetoacetate + butanoyl-CoA <-> butyrate + acetoacetyl-CoA | intracellular | 2.8.3.9 | - | -
MNXR37391_i | ditrans,octacis-undecaprenyl phosphate + UDP-N-acetylmuramoyl-L-alanyl-γ-D-glutamyl-L-lysyl-D-alanine <-> N-acetylmuramoyl-L-alanyl-γ-D-glutamyl-L-lysyl- D-alanyl-diphosphoundecaprenol + UMP(2-) | intracellular | 2.7.8.13 | MetaCyc_GHBC_532_MONOMER or MetaCyc_GHBC_1344_MONOMER | -
MNXR62354_i | H(+) + N-acetylmuramoyl-L-alanyl-D-glutamyl-L-lysyl-D-alanine-diphosphoundecaprenyl-N-acetylglucosamine + UDP <-> N-acetylmuramoyl-L-alanyl-γ-D-glutamyl-L-lysyl- D-alanyl-diphosphoundecaprenol + UDP-N-acetyl-alpha-D-glucosamine(2-) | intracellular | 2.4.1.227 | MetaCyc_GHBC_535_MONOMER | -
MNXR62417_i | UDP + N-acetyl-α-D-glucosaminide- <-> UDP-N-acetyl-alpha-D-glucosamine(2-) + β-D-glucuronosyl- | intracellular | 2.4.1.212 | MetaCyc_GHBC_68_MONOMER or MetaCyc_GHBC_1137_MONOMER | -
MNXR61556_i | UDP + β-D-glucuronosyl- <-> UDP-alpha-D-glucuronate(3-) + N-acetyl-α-D-glucosaminide- | intracellular | 2.4.1.212 | MetaCyc_GHBC_68_MONOMER or MetaCyc_GHBC_1137_MONOMER | -
MNXR61562_i | UDP-alpha-D-glucuronate(3-) + N-acetyl-β-D-galactosaminide-[chondroitin/dermatan] <-> β-D-glucuronosyl-[chondroitin/dermatan] + UDP | intracellular | 2.4.1.226 | MetaCyc_GHBC_1399_MONOMER or MetaCyc_GHBC_1645_MONOMER | -
MNXR61538_i | H(+) + UDP + N-acetyl-β-D-glucosaminyl-1,6-β-D-galactosyl-1,4-N-acetyl-D-glucosaminyl-[glycoprotein] <-> UDP-N-acetyl-alpha-D-glucosamine(2-) + β-D-galactosyl-1,4-N-acetyl-β-D-glucosaminyl-[glycoprotein] | intracellular | 2.4.1.150 | MetaCyc_GHBC_1397_MONOMER | -
MNXR62270_i | H(+) + N-acetylglucosamine--N-acetylmuramyl-(pentapeptide) pyrophosphoryl-decaprenol + UDP <-> N-acetylmuramoyl-pentapeptide-diphospho-decaprenol + UDP-N-acetyl-alpha-D-glucosamine(2-) | intracellular | 2.4.1.227 | MetaCyc_GHBC_535_MONOMER | -
MNXR62269_i | UDP-N-acetylmuramoyl-L-alanyl-D-glutamyl-6-carboxy-L-lysyl-D-alanyl-D-alanine + trans,octacis-decaprenyl phosphate <-> N-acetylmuramoyl-pentapeptide-diphospho-decaprenol + UMP(2-) | intracellular | 2.7.8.- | MetaCyc_GHBC_532_MONOMER | -
MNXR36198_i | UDP-N-acetylmuramoyl-L-alanyl-gamma-D-glutamyl-L-lysyl-D-alanyl-D-alanine(3-) + ditrans,octacis-undecaprenyl phosphate <-> undecaprenyldiphosphonato-N-acetylmuramoyl-L-alanyl-D-gamma-glutamyl-L-lysyl-D-alanyl-D-alanine + UMP(2-) | intracellular | 2.7.8.13 | MetaCyc_GHBC_532_MONOMER or MetaCyc_GHBC_1344_MONOMER | -
RXN-14025 | UMP(2-) + H2O <-> uridine + phosphate | intracellular | - | MetaCyc_GHBC_944_MONOMER or MetaCyc_GHBC_1453_MONOMER | -
MNXR15580_i: (S)-4-Hydroxymandelate racemase | (S)-4-hydroxymandelate <-> (R)-4-hydroxymandelate | intracellular | 5.1.2.2 | MetaCyc_GHBC_222_MONOMER or MetaCyc_GHBC_223_MONOMER | -
MNXR20475_i | H(+) + a kanamycin-3-phosphate + ADP <-> kanamycins + ATP | intracellular | 2.7.1.95 | MetaCyc_GHBC_455_MONOMER or MetaCyc_GHBC_1752_MONOMER | -
MNXR20037_i | a cis-Δ3-decenoyl-[acp] <-> a trans-Δ2-decenoyl-[acp] | intracellular | 5.3.3.14 | - | -
MNXR37434_i | H2O + chondroitin sulfate <-> chondroitin sulfate disaccharide | intracellular | 3.2.1.35 | MetaCyc_GHBC_1461_MONOMER or MetaCyc_GHBC_1583_MONOMER | -
MNXR63859_i | double-stranded DNA <-> a 5'-phosphooligonucleotide | intracellular | 3.1.11.5 | MetaCyc_GHBC_456_MONOMER or MetaCyc_GHBC_760_MONOMER | -
MNXR36894_i | H2O + hyaluronate <-> hyaluronate | intracellular | 3.2.1.35 | MetaCyc_GHBC_1461_MONOMER or MetaCyc_GHBC_1583_MONOMER | -
MNXR62415_i | H2O + an N-acetyl-D-galactosalaminyl-[glycoprotein] <-> Polysaccharide + N-acetyl-beta-D-galactosamine | intracellular | 3.2.1.52 | MetaCyc_GHBC_26_MONOMER or MetaCyc_GHBC_256_MONOMER or MetaCyc_GHBC_667_MONOMER or MetaCyc_GHBC_977_MONOMER or MetaCyc_GHBC_1385_MONOMER or MetaCyc_GHBC_1477_MONOMER | -
MNXR60385_i: 4-hydroxy-3-methoxycinnamoyl-sugar hydrolase | 2 H(+) + Polysaccharide + ferulate <-> feruloyl-polysaccharide + H2O | intracellular | 3.1.1.73 | - | -
MNXR37433_i | H2O + dermatan sulfate <-> dermatan sulfate disaccharide | intracellular | 3.2.1.35 | MetaCyc_GHBC_1461_MONOMER or MetaCyc_GHBC_1583_MONOMER | -
MNXR62645_i | H2O + beta-D-GlcpNAc-(1->4)-beta-D-GlcpNAc-(1->4)-beta-D-GlcpNAc <-> N-acetyl-D-glucosamine + N,N'-diacetylchitobiose | intracellular | 3.2.1.52 | MetaCyc_GHBC_26_MONOMER or MetaCyc_GHBC_256_MONOMER or MetaCyc_GHBC_667_MONOMER or MetaCyc_GHBC_977_MONOMER or MetaCyc_GHBC_1385_MONOMER or MetaCyc_GHBC_1477_MONOMER | -
MNXR61699_i | H2O + peptidoglycan <-> N-acetyl-D-glucosamine + a peptidoglycan with cleaved N-acetyl-glucosamine | intracellular | 3.2.1.17 | MetaCyc_GHBC_935_MONOMER | -
MNXR62246_i | H2O + 1,5-bisdiphosphoinositol-1D-myo-inositol (2,3,4,6)tetrakisphosphate <-> H(+) + 5-diphospho-1D-myo-inositol pentakisphosphate(13-) + phosphate | intracellular | 3.6.1.52 | MetaCyc_GHBC_1781_MONOMER | -
MNXR4355_i: 5-Diphosphoinositol pentakisphosphate diphosphohydrolase | 2 H(+) + 1D-myo-inositol hexakisphosphate + phosphate <-> H(+) + 5-diphospho-1D-myo-inositol pentakisphosphate(13-) + H2O | intracellular | 3.6.1.52 | MetaCyc_GHBC_1781_MONOMER | -
MNXR61712_i | an N-acetyl-β-D-hexosaminide + H2O <-> an N-acetyl-β-D-hexosamine + A | intracellular | 3.2.1.52 | MetaCyc_GHBC_26_MONOMER or MetaCyc_GHBC_256_MONOMER or MetaCyc_GHBC_667_MONOMER or MetaCyc_GHBC_977_MONOMER or MetaCyc_GHBC_1385_MONOMER or MetaCyc_GHBC_1477_MONOMER | -
MNXR61711_i | A + N-acetyl-α-D-glucosamine <-> H2O + N-acetyl-alpha-D-glucosaminide | intracellular | 3.2.1.50 | MetaCyc_GHBC_1450_MONOMER | -
MNXR23435_i | ethanol + phosphate <-> ethyl phosphate(2-) + H2O | intracellular | 3.1.3.1 | MetaCyc_GHBC_1553_MONOMER or MetaCyc_GHBC_1742_MONOMER | -
MNXR48354_i | a tRNA pseudouridine38-40 <-> a tRNA uridine38-40 | intracellular | 5.4.99.12 | MetaCyc_GHBC_1467_MONOMER or MetaCyc_GHBC_1476_MONOMER | -
MNXR24877_i | 2-dehydro-3-deoxy-D-arabinonate + H2O <-> D-xylonate | intracellular | 4.2.1.82 | MetaCyc_GHBC_599_MONOMER | -
MNXR22016_i | H(+) + D-xylonate <-> D-xylono-1,5-lactone + H2O | intracellular | 3.1.1.- | - | -
MNXR19951_i | a [protein]-N4-(N-acetyl-D-glucosaminyl)-L-asparagine + H2O <-> a [protein]-L-aspartate + N-acetyl-beta-D-glucosaminylamine | intracellular | 3.5.1.52 | MetaCyc_GHBC_1474_MONOMER | -
MNXR61700_i | H2O + a sialyloligosaccharide <-> an oligosaccharide + N-acetylneuraminate | intracellular | 3.2.1.18 | MetaCyc_GHBC_1736_MONOMER or MetaCyc_GHBC_1737_MONOMER | -
MNXR61591_i | H(+) + a dolichyl phosphate + GDP-alpha-D-mannose <-> GDP(2-) + a dolichyl β-D-mannosyl phosphate | intracellular | 2.4.1.83 | MetaCyc_GHBC_1719_MONOMER | -
MNXR55552_i | H(+) + guanosine 3',5'-bis(diphosphate) + AMP <-> ATP + GDP(2-) | intracellular | 2.7.6.5 | MetaCyc_GHBC_1203_MONOMER | -
MNXR63988_i | H2O + dGDP + an oxidized NrdH glutaredoxin-like protein <-> GDP(2-) + a reduced NrdH glutaredoxin-like protein | intracellular | 1.17.4.- | - | -
MNXR62119_i | CDP + an oxidized NrdH glutaredoxin-like protein <-> H2O + dCDP + a reduced NrdH glutaredoxin-like protein | intracellular | 1.17.4.- | - | -
MNXR63986_i | UDP + a reduced NrdH glutaredoxin-like protein <-> H2O + dUDP + an oxidized NrdH glutaredoxin-like protein | intracellular | 1.17.4.- | - | -
MNXR63987_i | H2O + dADP + an oxidized NrdH glutaredoxin-like protein <-> ADP + a reduced NrdH glutaredoxin-like protein | intracellular | 1.17.4.- | - | -
MNXR22021_i | H2O + salicyl-6-hydroxy-2-cyclohexene-on-oyl <-> H(+) + salicyl alcohol + 6-hydroxy-2-cyclohexen-one-carboxylate | intracellular | 3.1.1.1 | MetaCyc_GHBC_1139_MONOMER or MetaCyc_GHBC_1759_MONOMER | -
MNXR22022_i | H2O + benzyl-6-hydroxy-2-cyclohexene-on-oyl <-> H(+) + benzyl alcohol + 6-hydroxy-2-cyclohexen-one-carboxylate | intracellular | 3.1.1.1 | MetaCyc_GHBC_1139_MONOMER or MetaCyc_GHBC_1759_MONOMER | -
MNXR19906_i | cleaved repressor LexA <-> repressor LexA | intracellular | 3.4.21.88 | MetaCyc_GHBC_521_MONOMER or MetaCyc_GHBC_703_MONOMER | -
RXN-14026 | CMP + H2O <-> cytidine + phosphate | intracellular | - | MetaCyc_GHBC_944_MONOMER or MetaCyc_GHBC_1453_MONOMER | -
MNXR19655_i | DNA combined with exogenous DNA to form a recombinational junction <-> resolution of recombinational junction formation of two intact strands | intracellular | 3.1.22.4 | MetaCyc_GHBC_974_MONOMER or MetaCyc_GHBC_975_MONOMER | -
MNXR61873_i | H2O + N-substituted aminoacyl-tRNA <-> an N-substituted amino acid + polynucleotide | intracellular | 3.1.1.29 | MetaCyc_GHBC_678_MONOMER | -
MNXR63853_i | polynucleotide <-> tRNA containing 5,6-dihydrouridine | intracellular | - | MetaCyc_GHBC_469_MONOMER | -
MNXR62606_i | H2O + Asn-tRNA(Asn) <-> 2 H(+) + L-asparagine zwitterion + tRNA(Asn) | intracellular | 3.1.1.29 | MetaCyc_GHBC_678_MONOMER | -
MNXR24206_i | an insertion sequence element IS30 <-> an insertion sequence IS30 with integrated transposon | intracellular | 2.7.7.- | MetaCyc_GHBC_83_MONOMER or MetaCyc_GHBC_750_MONOMER or MetaCyc_GHBC_1472_MONOMER or MetaCyc_GHBC_1568_MONOMER or MetaCyc_GHBC_1569_MONOMER | -
MNXR48547_i: ATP:myosin-light-chain O-phosphotransferase | H(+) + ATP + myosin light-chain <-> ADP + myosin light-chain phosphate | intracellular | 2.7.11.18 | MetaCyc_GHBC_411_MONOMER | -
MNXR61714_i | H2O + a (1->5)-α-L-arabinan oligosaccharide <-> beta-L-arabinofuranose | intracellular | 3.2.1.55 | MetaCyc_GHBC_23_MONOMER or MetaCyc_GHBC_48_MONOMER | -
MNXR63873_i | single-stranded DNA <-> a short RNA Segment | intracellular | 2.7.7.- | MetaCyc_GHBC_294_MONOMER or MetaCyc_GHBC_1290_MONOMER | -
MNXR20028_i | a 3'-terminal unsaturated sugar + a 5'-phosphopolynucleotide <-> a DNA containing abasic site | intracellular | 4.2.99.18 | MetaCyc_GHBC_401_MONOMER or MetaCyc_GHBC_916_MONOMER or MetaCyc_GHBC_1613_MONOMER | -
MNXR24138_i | a DNA containing a apyrimidinic site <-> a damaged DNA pyrimidine | intracellular | 4.2.99.18 | MetaCyc_GHBC_401_MONOMER or MetaCyc_GHBC_916_MONOMER or MetaCyc_GHBC_1613_MONOMER | -
MNXR24194_i | a DNA segment <-> a DNA segment in reverse orientation | intracellular | 5.99.1.- | MetaCyc_GHBC_302_MONOMER or MetaCyc_GHBC_571_MONOMER or MetaCyc_GHBC_585_MONOMER or MetaCyc_GHBC_727_MONOMER or MetaCyc_GHBC_837_MONOMER or MetaCyc_GHBC_1223_MONOMER | -
MNXR61838_i | ATP + double-stranded DNA <-> a negatively supercoiled DNA + ADP + phosphate | intracellular | 5.99.1.3 | MetaCyc_GHBC_5_MONOMER or MetaCyc_GHBC_6_MONOMER or MetaCyc_GHBC_1208_MONOMER or MetaCyc_GHBC_1212_MONOMER | -
MNXR20040_i | a negatively supercoiled DNA <-> a relaxed DNA | intracellular | 5.99.1.2 | MetaCyc_GHBC_748_MONOMER or MetaCyc_GHBC_1686_MONOMER | -
MNXR49336_i | peptidylproline (ω = 180) <-> peptidylproline (ω = 0) | intracellular | 5.2.1.8 | MetaCyc_GHBC_215_MONOMER or MetaCyc_GHBC_689_MONOMER or MetaCyc_GHBC_1197_MONOMER or MetaCyc_GHBC_1198_MONOMER or MetaCyc_GHBC_1659_MONOMER or MetaCyc_GHBC_1667_MONOMER | -
MNXR63871_i | ADP + single-stranded DNA + phosphate <-> a supercoiled duplex DNA + ATP | intracellular | - | MetaCyc_GHBC_205_MONOMER or MetaCyc_GHBC_312_MONOMER or MetaCyc_GHBC_414_MONOMER or MetaCyc_GHBC_525_MONOMER or MetaCyc_GHBC_942_MONOMER or MetaCyc_GHBC_1296_MONOMER or MetaCyc_GHBC_1338_MONOMER | -
MNXR19860_i | N-acetylmuramoyl-L-ala-D-glu-(L)-meso-diaminopimelic acid -(L)-D-ala + H2O <-> meso-diaminopimelic acid-(L)-D-ala + N-acetylmuramoyl-L-ala-D-glu | intracellular | 3.4.19.11 | MetaCyc_GHBC_1427_MONOMER | -
MNXR20666_i | H2O + a protein-L-tyrosine phosphate <-> a [protein]-L-tyrosine + phosphate | intracellular | 3.1.3.48 | MetaCyc_GHBC_1422_MONOMER | -
MNXR62124_i | (S)-4,5-dihydroxypentane-2,3-dione <-> (2R,4S)-2-methyl-2,4-dihydroxydihydrofuran-3-one | intracellular | - | - | -
MNXR62125_i | H2O + (2R,4S)-2-methyl-2,4-dihydroxydihydrofuran-3-one <-> (2R,4S)-2-methyltetrahydrofuran-2,3,3,4-tetrol | intracellular | - | - | -
MNXR20792_i | (S)-4,5-dihydroxypentane-2,3-dione <-> (2S,4S)-2-methyl-2,4-dihydroxydihydrofuran-3-one | intracellular | - | - | -
MNXR20794_i | H2O + (2S,4S)-2-methyl-2,4-dihydroxydihydrofuran-3-one <-> (2S,4S)-2-methyl-2,3,3,4-tetrahydroxytetrahydrofuran | intracellular | - | - | -
MNXR63002_i | 2-Hydroxy-2,4-pentadienoate <-> (3Z)-2-oxopent-3-enoate | intracellular | - | - | -
MNXR8843_i: ATP:N-acetyl-D-hexosamine 1-phosphotransferase | H(+) + N-acetyl-D-hexosamine 1-phosphate(2-) + ADP <-> ATP + an N-acetyl-D-hexosamine | intracellular | 2.7.1.162 | MetaCyc_GHBC_1014_MONOMER | -
MNXR5721_i | H(+) + L-xylulose 5-phosphate(2-) + ADP <-> L-xylulose + ATP | intracellular | 2.7.1.53 | MetaCyc_GHBC_359_MONOMER | -
MNXR9199_i | a pseudouridine2605 in 23S rRNA <-> a 23S rRNA uridine2605 | intracellular | 5.4.99.22 | MetaCyc_GHBC_475_MONOMER or MetaCyc_GHBC_483_MONOMER or MetaCyc_GHBC_963_MONOMER | -
MNXR21182_i | 4 H2O + 2 a peptidoglycan dimer (mycobacteria) <-> H(+) + a peptidoglycan with D,D cross-links (mycobacteria) + 4 D-alanine zwitterion + ω, mono-trans,octa-cis-decaprenyl diphosphate | intracellular | - | MetaCyc_GHBC_388_MONOMER | -
MNXR21372_i | H(+) + ω, mono-trans,octa-cis-decaprenyl diphosphate + a peptidoglycan dimer (mycobacteria) <-> 2 N-acetylglucosamine--N-acetylmuramyl-(pentapeptide) pyrophosphoryl-decaprenol | intracellular | 2.4.1.- | MetaCyc_GHBC_388_MONOMER | -
MNXR21181_i | 4 H2O + 2 a peptidoglycan dimer (mycobacteria) <-> H(+) + a peptidoglycan with L,D cross-links (mycobacteria) + 4 D-alanine zwitterion + ω, mono-trans,octa-cis-decaprenyl diphosphate | intracellular | - | - | -
MNXR62356_i | H(+) + a peptidoglycan tetramer with L,D cross-links (L-lys-D-Asn-L-Lys) + 4 D-alanine zwitterion + Undecaprenyl diphosphate <-> 2 a peptidoglycan dimer (tetrapeptide) + 3 H2O | intracellular | 3.4.16.- | MetaCyc_GHBC_381_MONOMER | -
MNXR35070_i | D-alanine zwitterion + UDP-N-acetylmuramoyl-L-alanyl-γ-D-glutamyl-L-lysyl-D-alanine <-> UDP-N-acetylmuramoyl-L-alanyl-gamma-D-glutamyl-L-lysyl-D-alanyl-D-alanine(3-) + H2O | intracellular | 3.4.17.14 | - | -
MNXR26369_i | H(+) + UDP-N-acetylmuramoyl-L-alanyl-gamma-D-glutamyl-L-lysyl-D-alanyl-D-alanine(3-) + ADP + phosphate <-> ATP + D-alanyl-D-alanine + UDP-N-acetylmuramoyl-L-alanyl-D-gamma-glutamyl-L-lysine(3-) | intracellular | 6.3.2.10 | MetaCyc_GHBC_531_MONOMER | -
MNXR62358_i | H(+) + a peptidoglycan with D,D cross-link (E. faecium) + 4 D-alanine zwitterion + Undecaprenyl diphosphate <-> 2 a peptidoglycan dimer (E. faeciums) + 3 H2O | intracellular | 3.4.16.4 | MetaCyc_GHBC_1010_MONOMER or MetaCyc_GHBC_1394_MONOMER | -
MNXR62357_i | H(+) + a peptidoglycan dimer (E. faeciums) + Undecaprenyl diphosphate <-> 2 N-acetylmuramoyl-L-alanyl-D-isoglutaminyl-N-(β-D-asparaginyl)-L-lysyl-D-alanyl-D-alanine-diphosphoundecaprenyl-N-acetylglucosamine | intracellular | 2.4.1.129 | MetaCyc_GHBC_97_MONOMER or MetaCyc_GHBC_388_MONOMER or MetaCyc_GHBC_529_MONOMER or MetaCyc_GHBC_1691_MONOMER | -
MNXR62348_i | a peptidoglycan dimer (meso-diaminopimelate containing) + 2 H2O <-> a peptidoglycan with D,D cross-links (meso-diaminopimelate containing) + 2 D-alanine zwitterion + Undecaprenyl diphosphate | intracellular | 3.4.16.4 | MetaCyc_GHBC_1010_MONOMER or MetaCyc_GHBC_1394_MONOMER | -
MNXR62278_i | H(+) + a peptidoglycan with D,D cross-link (S. aureus) + 4 D-alanine zwitterion + Undecaprenyl diphosphate <-> 2 a peptidoglycan dimer (S. aureus) + 3 H2O | intracellular | 3.4.16.4 | MetaCyc_GHBC_1010_MONOMER or MetaCyc_GHBC_1394_MONOMER | -
MNXR62347_i | H(+) + a peptidoglycan dimer (S. aureus) + Undecaprenyl diphosphate <-> 2 undecaprenyldiphospho-N-acetyl-(N-acetylglucosaminyl)muramoyl-L-alanyl-D-isoglutaminyl-(glycyl)5-L-lysyl-D-alanyl-D-alanine | intracellular | 2.4.1.129 | MetaCyc_GHBC_97_MONOMER or MetaCyc_GHBC_388_MONOMER or MetaCyc_GHBC_529_MONOMER or MetaCyc_GHBC_1691_MONOMER | -
MNXR19851_i | D-alanine zwitterion + a N-acetylglucosamine--N-acetylmuramyl-(tetrapeptide) pyrophosphoryl-undecaprenol <-> a lipid II + H2O | intracellular | 3.4.16.4 | MetaCyc_GHBC_1010_MONOMER or MetaCyc_GHBC_1394_MONOMER | -
MNXR61525_i | undecaprenyldiphosphonato-N-acetyl-(N-acetylglucosaminyl)muramoyl-L-alanyl-gamma-D-glutamyl-L-lysyl-D-alanyl-D-alanine + peptidoglycan <-> peptidoglycan + Undecaprenyl diphosphate | intracellular | 2.4.1.129 | MetaCyc_GHBC_97_MONOMER or MetaCyc_GHBC_388_MONOMER or MetaCyc_GHBC_529_MONOMER or MetaCyc_GHBC_1691_MONOMER | -
MNXR63920_i | H(+) + a peptidoglycan dimer (meso-diaminopimelate containing) + Undecaprenyl diphosphate <-> 2 N-acetylmuramoyl-L-alanyl-D-glutamyl-meso-2,6-diaminopimelyl-D-alanyl-D-alanine-diphosphoundecaprenyl-N-acetylglucosamine | intracellular | 2.4.1.129 | MetaCyc_GHBC_97_MONOMER or MetaCyc_GHBC_388_MONOMER or MetaCyc_GHBC_529_MONOMER or MetaCyc_GHBC_1691_MONOMER | -
MNXR62250_i | H2O + 1,5-bisdiphosphoinositol-1D-myo-inositol (2,3,4,6)tetrakisphosphate <-> H(+) + phosphate + 1-Diphosinositol pentakisphosphate | intracellular | 3.6.1.52 | MetaCyc_GHBC_1781_MONOMER | -
MNXR62252_i | H2O + 1-Diphosinositol pentakisphosphate <-> 5 H(+) + 2 H(+) + 1D-myo-inositol hexakisphosphate + phosphate | intracellular | 3.6.1.52 | MetaCyc_GHBC_1781_MONOMER | -
MNXR62253_i | H(+) + H2O + 3-diphospho-1D-myo-inositol 1,2,4,5,6-pentakisphosphate <-> 2 H(+) + 1D-myo-inositol hexakisphosphate + phosphate | intracellular | 3.6.1.52 | MetaCyc_GHBC_1781_MONOMER | -
MNXR19728_i | H2O + pullulans <-> panose | intracellular | 3.2.1.1, 3.2.1.133, 3.2.1.135, 3.2.1.54 | MetaCyc_GHBC_1082_MONOMER | -
MNXR56429_i | H(+) + serine zwitterion + phosphate <-> H(+) + O-phosphonatooxyserine(2-) + H2O | intracellular | 3.1.3.3 | MetaCyc_GHBC_605_MONOMER | -
MNXR36698_i: 1-(beta-D-ribofuranosyl)-1,4-dihydronicotinamide:quinone oxidoreductase | beta-nicotinamide D-riboside + a quinol <-> a quinone + 1-(beta-D-ribofuranosyl)-1,4-dihydronicotinamide | intracellular | 1.10.99.2 | MetaCyc_GHBC_1074_MONOMER | -
MNXR36949_i | H2O + a pyrophosphate-containing inositol phosphate <-> myo-inositol polyphosphate + phosphate | intracellular | 3.6.1.52 | MetaCyc_GHBC_1781_MONOMER | -
MNXR19648_i | an AP(apurinic or apyrimidinic) site created by glycosylic bond cleavage <-> AP site removed from DNA | intracellular | 3.1.21.2 | MetaCyc_GHBC_1055_MONOMER | -
MNXR19809_i | a (1->5)-α-L-arabinan oligosaccharide <-> an L-arabinan + H2O | intracellular | 3.2.1.99 | - | -
MNXR61477_i | H2O + an (S)-2-haloacid <-> (R)-2-hydroxyacid + halide | intracellular | 3.8.1.10, 3.8.1.2 | MetaCyc_GHBC_926_MONOMER or MetaCyc_GHBC_603_MONOMER | -
MNXR37347_i | H2O + a diphospho-1D-myo-inositol tetrakisphosphate <-> H(+) + myo-inositol 1,3,4,5,6-pentakisphosphate(10-) + phosphate | intracellular | 3.6.1.52 | MetaCyc_GHBC_1781_MONOMER | -
MNXR9193_i | a tRNA pseudouridine32 <-> a tRNA uridine32 | intracellular | 5.4.99.28 | MetaCyc_GHBC_475_MONOMER or MetaCyc_GHBC_483_MONOMER | -
MNXR61793_i | H2O + bleomycin <-> a deamido-bleomycin | intracellular | 3.4.22.40 | MetaCyc_GHBC_590_MONOMER or MetaCyc_GHBC_1562_MONOMER | -
MNXR62251_i | H2O + 3,5-bis(diphospho)-1D-myo-inositol 1,2,4,6-tetrakisphosphate <-> H(+) + 3-diphospho-1D-myo-inositol 1,2,4,5,6-pentakisphosphate + phosphate | intracellular | 3.6.1.52 | MetaCyc_GHBC_1781_MONOMER | -
MNXR9197_i | a 23S rRNA pseudouridine2457 <-> a 23S rRNA uridine2457 | intracellular | 5.4.99.20 | MetaCyc_GHBC_475_MONOMER or MetaCyc_GHBC_483_MONOMER | -
MNXR21745_i | a 23S rRNA pseudouridine955/2504/2580 <-> a 23S rRNA uridine955/2504/2580 | intracellular | 5.4.99.24 | MetaCyc_GHBC_475_MONOMER or MetaCyc_GHBC_483_MONOMER | -
MNXR23827_i | CDP-D-glucose(2-) <-> CDP-N-methyl-L-glucosamine | intracellular | - | - | -
MNXR63753_i | H(+) + CDP + dihydrostreptomycin 6-phosphate(1+) <-> CDP-N-methyl-L-glucosamine + O-(1->4)-alpha-L-dihydrostreptosylstreptidine 6-phosphate zwitterion | intracellular | - | - | -
MNXR9198_i | a 23S rRNA pseudouridine2604 <-> a uridine2604 in 23S rRNA | intracellular | 5.4.99.21 | MetaCyc_GHBC_475_MONOMER or MetaCyc_GHBC_483_MONOMER | -
MNXR23829_i | 2 H(+) + streptomycin 6-phosphate(1+) <-> dihydrostreptomycin 6-phosphate(1+) | intracellular | - | - | -
MNXR21744_i | a 23S rRNA pseudouridine1911/1915/1917 <-> a 23S rRNA uridine1911/1915/1917 | intracellular | 5.4.99.23 | MetaCyc_GHBC_475_MONOMER or MetaCyc_GHBC_483_MONOMER | -
BIOMASS_REACTION | glycine + L-tyrosine zwitterion + L-aspartate(1-) + L-lysinium(1+) + L-threonine zwitterion + L-isoleucine zwitterion + L-leucine zwitterion + L-valine zwitterion + L-argininium(1+) + L-asparagine zwitterion + glutamate(1-) + L-glutamine zwitterion + L-proline + L-histidine zwitterion + L-alanine zwitterion + L-serine + L-cysteine zwitterion + L-methionine zwitterion + L-phenylalanine + L-tryptophan zwitterion + AMP + GMP(3-) + CMP + UMP(2-) + dAMP + dGMP(2-) + dCMP(2-) + dTMP + glycogen + ATP -> ADP + phosphate + biomass | biomass | - | - | -
MNXR59119_i: ATP:protein phosphotransferase | ATP + protein polypeptide chain <-> a phosphoprotein + ADP | intracellular | 2.7.1.13, 2.7.11.1, 2.7.11.10, 2.7.11.11, 2.7.11.12, 2.7.11.13, 2.7.11.17, 2.7.11.21, 2.7.11.22, 2.7.11.24, 2.7.11.25, 2.7.11.30, 2.7.11.8, 2.7.11.9, 2.7.12.1, 2.7.12.2 | MetaCyc_GHBC_95_MONOMER or MetaCyc_GHBC_96_MONOMER or MetaCyc_GHBC_412_MONOMER or MetaCyc_GHBC_1148_MONOMER or MetaCyc_GHBC_1216_MONOMER or MetaCyc_GHBC_1694_MONOMER or MetaCyc_GHBC_1773_MONOMER or MetaCyc_GHBC_1774_MONOMER | -
MNXR59120_i: Phosphoprotein phosphohydrolase | H2O + a phosphoprotein <-> protein polypeptide chain + phosphate | intracellular | 3.1.3.16 | MetaCyc_GHBC_99_MONOMER or MetaCyc_GHBC_407_MONOMER | -
MNXR61766_i | H2O + protein polypeptide chain <-> aspartate(1-) + protein polypeptide chain | intracellular | 3.4.19.5 | MetaCyc_GHBC_1161_MONOMER | -
MNXR19827_i | polypeptide <-> 2 polypeptide | intracellular | 3.4.11.-, 3.4.11.2, 3.4.21.- | MetaCyc_GHBC_423_MONOMER | -
MNXR15548_i: CDPribitol:poly(ribitol phosphate) ribitolphosphotransferase | poly(ribitol phosphate) + CDP-ribitol(2-) <-> poly(ribitol phosphate) + CMP | intracellular | 2.7.8.14 | MetaCyc_GHBC_669_MONOMER or MetaCyc_GHBC_670_MONOMER | -